Exchange and demand reactions in Helicobacter pylori 26695
Subsystem of iIT341 (opencobra/m_model_collection), a genome-scale metabolic model of Helicobacter pylori 26695. It holds 76 reactions.

Boundary reactions, extraorganism, leaves the system: acrylamide; Acetate; Acetoacetate; Acetaldehyde; acetamide; Adenine; Adenosine; 2-Oxoglutarate; L-Asparagine; L-Aspartate; Citrate; CO2; L-Cysteine; Cytidine; Deoxyadenosine; Deoxycytidine; Deoxyuridine; Ethanol; Formate; Fumarate; D-Galactose; D-Glucose; L-Glutamine; L-Glutamate; Glycine; Guanosine; Guanine; H2; carbonic acid; H2O; Hypoxanthine; L-Lactate; L-Lysine; L-Malate; Sodium; nickel; NMN; Nitrite; Nitrate; Nitric oxide; Ornithine; Orotate; L-Phenylalanine; L-Proline; Pyruvate; D-Serine; L-Serine; Succinate; L-Threonine; Thymidine; L-Tryptophan; L-Tyrosine; Uracil; Urea; Uridine; Xanthine.

Boundary reactions, extraorganism, both ways: D-Alanine; L-Alanine; L-Arginine; Fe2+; Fe3+; H+; L-Histidine; L-Isoleucine; L-Leucine; L-Methionine; Ammonium; Protoheme; Phosphate; Pimelate; Sulfate; Thiamin; L-Valine.

Boundary reactions, extraorganism, enters the system: O2.

Boundary reactions, cytosol, both ways: S-Adenosyl-L-homocysteine; S-Adenosyl-4-methylthio-2-oxobutanoate.